One subsystem of Path2Models BMID000000141999, a genome-scale metabolic model of Pseudomonas stutzeri (strain A1501): 21 reactions and 16 genes.
The model assigns no subsystems; reactions are grouped by the KEGG pathway of their KEGG reaction, so a group may be only a fragment of its pathway. Arrows are two-way because the pipeline did not curate directions.

1. Pyridoxamine-5'-phosphate:oxygen oxidoreductase (deaminating), EC 1.4.3.5
   H2O + pyridoxamine 5'-phosphate(1-) + dioxygen <=> NH4(+) + pyridoxal 5'-phosphate + hydrogen peroxide  (intracellular)
   Genes: PST_1526 or MetaCyc_GJER_1525_MONOMER

2. Pyridoxamine:oxygen oxidoreductase (deaminating), EC 1.4.3.5
   H2O + dioxygen + pyridoxaminium(1+) <=> NH4(+) + hydrogen peroxide + pyridoxal  (intracellular)
   Genes: PST_1526

3. 2-(Acetamidomethylene)succinate amidohydrolase (deaminating, decarboxylating), EC 3.5.1.29
   H(+) + 2-(acetamidomethylidene)succinate(2-) + 2 H2O <=> CO(2) + NH4(+) + 4-oxobutanoate + acetate  (intracellular)

4. R07406, EC 1.1.1.262
   2 H(+) + (2S)-2-amino-3-oxo-4-(phosphonatooxy)butanoate <=> 3-ammonio-2-oxopropyl phosphate(1-) + CO(2)  (intracellular)

5. pyridoxine 5'-phosphate synthase, EC 2.6.99.2
   H(+) + 2 H2O + pyridoxine 5'-phosphate(2-) + phosphate <=> 3-ammonio-2-oxopropyl phosphate(1-) + 1-deoxy-D-xylulose 5-phosphate(2-)  (intracellular)
   Genes: PST_1234 or MetaCyc_GJER_1234_MONOMER

6. 3-Hydroxy-2-methylpyridine-4,5-dicarboxylate 4-carboxy-lyase, EC 4.1.1.51
   H(+) + 5-hydroxy-6-methylpyridine-3,4-dicarboxylate <=> CO(2) + 5-hydroxy-6-methylpyridine-3-carboxylate  (intracellular)

7. 3-hydroxy-2-methylpyridine-5-carboxylate,NADPH:oxygen oxidoreductase (decyclizing), EC 1.14.12.4
   5-hydroxy-6-methylpyridine-3-carboxylate + dioxygen + NADPH <=> 2-(acetamidomethylidene)succinate(2-) + NADP(+)  (intracellular)

8. Pyridoxine:NADP+ 4-oxidoreductase, EC 1.1.1.65
   H(+) + pyridoxal + NADPH <=> pyridoxine + NADP(+)  (intracellular)
   Genes: PST_1526

9. Pyridoxine:oxygen oxidoreductase (deaminating), EC 1.1.3.12, 1.4.3.5
   dioxygen + pyridoxine <=> hydrogen peroxide + pyridoxal  (intracellular)
   Genes: PST_1526 or MetaCyc_GJER_612_MONOMER

10. ATP:pyridoxal 5'-phosphotransferase, EC 2.7.1.35
   H(+) + pyridoxal 5'-phosphate + ADP <=> ATP + pyridoxal  (intracellular)

11. Pyridoxamine:pyruvate aminotransferase, EC 2.6.1.30
   pyruvate + pyridoxaminium(1+) <=> pyridoxal + L-alanine zwitterion  (intracellular)

12. Pyridoxal:NAD+ 4-oxidoreductase, EC 1.1.1.107
   H(+) + NADH(2-) + 4-pyridoxolactone <=> pyridoxal + NAD(+)  (intracellular)
   Genes: MetaCyc_GJER_685_MONOMER

13. NAD-dependent threonine 4-phosphate dehydrogenase, EC 1.1.1.262
   2 H(+) + NADH(2-) + (2S)-2-amino-3-oxo-4-(phosphonatooxy)butanoate <=> 4-(phosphonooxy)-L-threonine + NAD(+)  (intracellular)
   Genes: PST_0727 or MetaCyc_GJER_727_MONOMER

14. 4-phospho-D-erythronate:NAD+ 2-oxidoreductase, EC 1.1.1.290
   H(+) + NADH(2-) + (R)-3-hydroxy-2-oxo-4-(phosphonatoooxy)butanoate <=> 4-O-phosphonato-D-erythronate(3-) + NAD(+)  (intracellular)
   Genes: PST_1818 or MetaCyc_GJER_1817_MONOMER

15. D-erythrose 4-phosphate:NAD+ oxidoreductase, EC 1.2.1.72
   H2O + D-erythrose 4-phosphate(2-) + NAD(+) <=> 2 H(+) + NADH(2-) + 4-O-phosphonato-D-erythronate(3-)  (intracellular)
   Genes: PST_3919 or MetaCyc_GJER_3914_MONOMER

16. O-Phospho-4-hydroxy-L-threonine phospho-lyase (adding water), EC 4.2.3.1
   H2O + 4-(phosphonooxy)-L-threonine <=> 4-hydroxy-L-threonine + phosphate  (intracellular)
   Genes: PST_1199

17. O-Phospho-4-hydroxy-L-threonine:2-oxoglutarate aminotransferase, EC 2.6.1.52
   2-oxoglutarate + 4-(phosphonooxy)-L-threonine <=> (R)-3-hydroxy-2-oxo-4-(phosphonatoooxy)butanoate + L-glutamate  (intracellular)
   Genes: PST_2342 or MetaCyc_GJER_2064_MONOMER or MetaCyc_GJER_2338_MONOMER

18. ATP:pyridoxine 5'-phosphotransferase, EC 2.7.1.-, 2.7.1.35
   H(+) + pyridoxine 5'-phosphate(2-) + ADP <=> ATP + pyridoxine  (intracellular)

19. Pyridoxine 5-phosphate:oxygen oxidoreductase, EC 1.4.3.5
   dioxygen + pyridoxine 5'-phosphate(2-) <=> pyridoxal 5'-phosphate + hydrogen peroxide  (intracellular)
   Genes: PST_1526 or MetaCyc_GJER_1525_MONOMER

20. ATP:pyridoxal 5'-phosphotransferase, EC 2.7.1.35
   H(+) + pyridoxamine 5'-phosphate(1-) + ADP <=> ATP + pyridoxaminium(1+)  (intracellular)

21. 4-Pyridoxolactone lactonohydrolase, EC 3.1.1.27
   H(+) + 4-pyridoxate <=> 4-pyridoxolactone + H2O  (intracellular)

Subsystem: Vitamin B6 metabolism